AGORA2 Bacillus cereus BAG5O 1: Xenobiotics metabolism
Organism: Bacillus cereus BAG5O 1
41 reactions and 49 genes.

reaction | equation | compartment | EC | gene rule | PMID
APOR: alcophosphamide:NAD+ oxidoreductase | Aldophosphamide + proton + Nicotinamide adenine dinucleotide - reduced <-> Alcophosphamide + Nicotinamide adenine dinucleotide | cytosol | - | WP_000643938.1 or IEC_RS07310 or WP_000645240.1 or WP_001215031.1 or IEC_RS09090 or IEC_RS17720 or WP_001158488.1 | -
BDCOR: benzene-1,4-dicarboxylate, NADH:oxygen oxidoreductase | 1,4-Benzenedicarboxylic acid + proton + Nicotinamide adenine dinucleotide - reduced + O2 -> (3S,4R)-3,4-Dihydroxycyclohexa-1,5-diene-1,4-dicarboxylate + Nicotinamide adenine dinucleotide | cytosol | - | WP_000947322.1 | -
CBZALDDH: 2-carboxybenzaldehyde dehydrogenase | Water + Nicotinamide adenine dinucleotide + o-Formylbenzoic acid <-> 2 proton + Nicotinamide adenine dinucleotide - reduced + Phthalate | cytosol | - | IEC_RS14530 or WP_000039424.1 or IEC_RS08075 or WP_000414844.1 | -
CHAOR: Cyclohexylamine:oxygen oxidoreductase (deaminating) | Cyclohexylamine + Water + O2 -> Cyclohexanone + Hydrogen peroxide + Ammonium | cytosol | - | IEC_RS18020 or WP_001138523.1 | -
CHDAH: cyclohexane-1,2-dione acylhydrolase (decyclizing) | 6-Oxohexanoate + proton <-> Cyclohexan-1,2-dione + Water | cytosol | - | IEC_RS24330 or WP_000674027.1 | -
CHLAT: Acetyl-CoA:chloramphenicol O3-acetyltransferase | Acetyl-CoA + Chloramphenicol <-> Chloramphenicol 3-acetate + Coenzyme A | cytosol | - | IEC_RS19555 or WP_001167600.1 | -
CLPOR: cis-3-Chloro-2-propene-1-ol:NAD+ oxidoreductase | cis-3-Chloro-2-propene-1-ol + Nicotinamide adenine dinucleotide <-> cis-3-Chloroallyl aldehyde + proton + Nicotinamide adenine dinucleotide - reduced | cytosol | - | WP_001158488.1 or WP_000645240.1 or WP_001215031.1 or IEC_RS09090 or IEC_RS17720 or WP_000643938.1 or IEC_RS07310 | -
CMZNH: Cyromazine hydrolase | Cyclopropylmelamine + Water + proton <-> N-Cyclopropylammeline + Ammonium | cytosol | - | IEC_RS17505 | -
CPAMLNH: N-Cyclopropylammeline Hydrolase | N-Cyclopropylammeline + Water + proton <-> N-Cyclopropylammelide + Ammonium | cytosol | - | IEC_RS17505 | -
CPALDH: N-Cyclopropylammelide Hydrolase | N-Cyclopropylammelide + Water + proton <-> Cyanuric acid + Cyclopropylamine | cytosol | - | IEC_RS17505 | -
CSPRNAH: Cephalosporin-C acetylhdrolase | Cephalosporin C + Water <-> Acetate + Deacetylcephalosporin C + proton | cytosol | - | WP_000758854.1 | -
DCAMT: Malonyl-CoA:3,4-dichloroaniline N-malonyltransferase | 3,4-Dichloroaniline + Malonyl-CoA <-> N-(3,4-Dichlorophenyl)-malonamate + Coenzyme A | cytosol | - | IEC_RS12860 | -
DCMTHCL: Dichloromethane chloride-lyase (chloride-hydrolysing) | Dichloromethane + Water <-> 2 Hydrochloric Acid + formaldehyde | cytosol | - | IEC_RS02185 | -
FALDOR: formaldehyde:NAD+ oxidoreductase (mycothiol-formylating) | formaldehyde + Mycothiol + Nicotinamide adenine dinucleotide <-> proton + Nicotinamide adenine dinucleotide - reduced + S-Formylmycothiol | cytosol | - | WP_000414844.1 or IEC_RS08075 or WP_000039424.1 or IEC_RS14530 | -
DHFUAH: 5,6-dihydro-5-fluorouracil amidohydrolase | 5,6-Dihydro-5-fluorouracil + Water <-> alpha-Fluoro-beta-ureidopropionic acid + proton | cytosol | - | IEC_RS12625 or IEC_RS09420 or IEC_RS07170 | -
DOFCAH: 5-deoxy-5-fluorocytidine aminohydrolase | 5-Deoxy-5-fluorocytidine + Water + proton <-> 5-Deoxy-5-fluorouridine + Ammonium | cytosol | - | IEC_RS16780 | -
EMCNDMT: S-adenosyl-L-methionine:erythromycin-D 3-O-methyltransferase | S-Adenosyl-L-homocysteine + Erythromycin B + proton <-> S-Adenosyl-L-methionine + Erythromycin D | cytosol | - | IEC_RS02235 or WP_000428841.1 | -
EMCNMT: S-adenosyl-L-methionine:erythromycin-C 3-O-methyltransferase | S-Adenosyl-L-homocysteine + Erythromycin A + proton <-> S-Adenosyl-L-methionine + Erythromycin C | cytosol | - | WP_000428841.1 or IEC_RS02235 | -
FDOUPT: ATP:5-fluorodeoxyuridine 5-phosphotransferase | 5-Fluorodeoxyuridine + ATP <-> 5-Fluorodeoxyuridine monophosphate + ADP | cytosol | - | WP_000380522.1 | -
FUMNPRT: 5-fluorouridine monophosphate:diphosphate phospho-alpha-D-ribosyl-transferase | 5-Fluorouracil + proton + 5-Phospho-alpha-D-ribose 1-diphosphate <-> 5-Fluorouridine monophosphate + Diphosphate | cytosol | - | IEC_RS24715 or WP_000879031.1 | -
GEMPPT: ATP:guanidinoethyyl-methyl-phosphate phosphotransferase | ATP + Guanidinoethyl methyl phosphate <-> ADP + proton + N-Phosphoguanidinoethyl methyl phosphate | cytosol | - | IEC_RS15840 | -
HBPSSH: 2-hydroxybiphenyl-2-sulfinate sulfohydrolase | Water + 2-(2-Hydroxyphenyl)benzenesulfinate <-> 2-Hydroxybiphenyl + proton + Sulfite | cytosol | - | WP_001044716.1 or IEC_RS15945 or WP_000415212.1 | -
HMR_7038: Trichloroethanol:NAD+ Oxidoreductase | Chloral Hydrate + proton + Nicotinamide adenine dinucleotide - reduced -> Trichloroethanol + Water + Nicotinamide adenine dinucleotide | cytosol | 1.1.1.1 | WP_001158488.1 or IEC_RS07310 or WP_000643938.1 or WP_000645240.1 or WP_001215031.1 or IEC_RS09090 or IEC_RS17720 | -
HMSALDOR: 4-Hydroxymethylsalicylaldehyde: NAD+ Oxidoreductase | 2-Hydroxy-4-hydroxymethyl-benzaldehyde + Water + Nicotinamide adenine dinucleotide <-> 4-Hydroxymethylsalicylate + 2 proton + Nicotinamide adenine dinucleotide - reduced | cytosol | - | IEC_RS08075 or WP_000039424.1 or IEC_RS14530 or WP_000414844.1 | -
HNALDOR: 1-Hydroxy-2-naphthaldehyde: NAD+ Oxidoreductase | 1-Hydroxy-2-naphthaldehyde + Water + Nicotinamide adenine dinucleotide <-> 1-Hydroxy-2-naphthoate + 2 proton + Nicotinamide adenine dinucleotide - reduced | cytosol | - | IEC_RS14530 or WP_000039424.1 or IEC_RS08075 or WP_000414844.1 | -
HPTHOOR: 4-hydroxy-5-phenyltetrahydro-1,3-oxazin-2-one:NAD+ oxidoreductase | 4-Hydroxy-5-phenyltetrahydro-1,3-oxazin-2-one + Nicotinamide adenine dinucleotide <-> 5-Phenyl-1,3-oxazinane-2,4-dione + proton + Nicotinamide adenine dinucleotide - reduced | cytosol | - | WP_001215031.1 or WP_000645240.1 or IEC_RS17720 or IEC_RS09090 or IEC_RS07310 or WP_000643938.1 or WP_001158488.1 | -
IPNE: Isopenicillin N epimerase?è | Isopenicillin N <-> Penicillin N | cytosol | - | WP_001025533.1 or WP_000868664.1 | -
MDOCPPT: ATP:5-methyldeoxycytidine-5-phosphate phosphotransferase | ATP + Deoxy-5-methylcytidylate <-> 5-Methyldeoxycytidine diphosphate + ADP | cytosol | - | WP_000042662.1 or WP_001248057.1 | -
MSALDOR: 3-Methylsalicylaldehyde: NAD+ Oxidoreductase | Water + 2-Hydroxy-3-methylbenzaldehyde + Nicotinamide adenine dinucleotide <-> 3-Methylsalicylate + 2 proton + Nicotinamide adenine dinucleotide - reduced | cytosol | - | IEC_RS14530 or WP_000039424.1 or IEC_RS08075 or WP_000414844.1 | -
MTPOR: 6-mercaptopurin:oxygen oxidoreductase | Thiopurine + 2 Water + 2 O2 -> 6-Thiourate + 2 Hydrogen peroxide | cytosol | - | WP_000941742.1 | -
NPTHALDOR: 1-Naphthaldehyde: NAD+ Oxidoreductase | 1-Naphthaldehyde + Water + Nicotinamide adenine dinucleotide <-> alpha-Naphthoic acid + 2 proton + Nicotinamide adenine dinucleotide - reduced | cytosol | - | IEC_RS14530 or WP_000039424.1 or IEC_RS08075 or WP_000414844.1 | -
NPTHLTOR: 2-Naphthaldehyde: NAD+ Oxidoreductase | 2-Naphthaldehyde + Water + Nicotinamide adenine dinucleotide <-> beta-Naphthoic acid + 2 proton + Nicotinamide adenine dinucleotide - reduced | cytosol | - | WP_000414844.1 or WP_000039424.1 or IEC_RS08075 or IEC_RS14530 | -
PCNH: Penicillin hydrolase | Water + Penicillin <-> proton + Penicilloic acid | cytosol | - | IEC_RS07170 or IEC_RS09420 or IEC_RS12625 | -
PNCLNH: Penicillin G Hydrolase | Water + Penicillin G -> Benzylpenicilloic acid + proton | cytosol | - | IEC_RS07170 or IEC_RS09420 or IEC_RS12625 | -
POXNH: Paraoxon Hydrolase | Water + Paraoxon <-> 4-nitrophenolate + Diethylphosphoric acid + proton | cytosol | - | WP_000687390.1 or IEC_RS02820 | -
PTHNH: Parathion Hydrolase | Water + Parathion <-> 4-nitrophenolate + Diethylthiophosphoric acid + proton | cytosol | - | WP_000687390.1 or IEC_RS02820 | -
PPDMCOR: 2-phenyl-1,3-propanediol monocarbamate:NAD+ oxidoreductase | 2-Phenyl-1,3-propanediol monocarbamate + Nicotinamide adenine dinucleotide <-> 3-Carbamoyl-2-phenylpropionaldehyde + proton + Nicotinamide adenine dinucleotide - reduced | cytosol | - | WP_001158488.1 or WP_000645240.1 or WP_001215031.1 or IEC_RS09090 or IEC_RS17720 or WP_000643938.1 or IEC_RS07310 | -
SMCNPT: ATP:streptomycin 6-phosphotransferase | ATP + Streptomycin <-> ADP + Streptomycin 6-phosphate | cytosol | - | IEC_RS23260 or IEC_RS23265 | -
TCLPOR: trans-3-Chloro-2-propene-1-ol:NAD+ oxidoreductase | Nicotinamide adenine dinucleotide + trans-3-Chloro-2-propene-1-ol <-> proton + Nicotinamide adenine dinucleotide - reduced + trans-3-Chloroallyl aldehyde | cytosol | - | WP_001158488.1 or WP_000643938.1 or IEC_RS07310 or IEC_RS09090 or WP_000645240.1 or WP_001215031.1 or IEC_RS17720 | -
TIMNPOR: 6-thioinosine 5-monophosphate:NAD+ oxidoreductase | 6-Thioinosine 5-monophosphate + Water + Nicotinamide adenine dinucleotide <-> 6-Thioxanthine 5-monophosphate + proton + Nicotinamide adenine dinucleotide - reduced | cytosol | - | WP_000264091.1 | -
VMCNPT: ATP:viomycin O-phosphotransferase | ATP + Viomycin <-> ADP + proton + O-Phosphoviomycin | cytosol | - | WP_000715513.1 or WP_000085758.1 or IEC_RS17385 or WP_000977668.1 | -

Genes: WP_000643938.1, IEC_RS07310, WP_000645240.1, WP_001215031.1, IEC_RS09090, IEC_RS17720, WP_001158488.1, WP_000947322.1, IEC_RS14530, WP_000039424.1, IEC_RS08075, WP_000414844.1, IEC_RS18020, WP_001138523.1, IEC_RS24330, WP_000674027.1, IEC_RS19555, WP_001167600.1, IEC_RS17505, WP_000758854.1, IEC_RS12860, IEC_RS02185, IEC_RS12625, IEC_RS09420, IEC_RS07170, IEC_RS16780, IEC_RS02235, WP_000428841.1, WP_000380522.1, IEC_RS24715, WP_000879031.1, IEC_RS15840, WP_001044716.1, IEC_RS15945, WP_000415212.1, WP_001025533.1, WP_000868664.1, WP_000042662.1, WP_001248057.1, WP_000941742.1, WP_000687390.1, IEC_RS02820, IEC_RS23260, IEC_RS23265, WP_000264091.1, WP_000715513.1, WP_000085758.1, IEC_RS17385, WP_000977668.1